Streptomycin biosynthesis in Lacticaseibacillus rhamnosus
Subsystem of Lactobacillus rhamnosus CRL1505 (Tjmoutinho/Lactobacillus), a genome-scale metabolic model of Lacticaseibacillus rhamnosus. It holds 5 reactions and 5 genes.
The model file names no subsystems; reactions are grouped by the subsystem or pathway that their identifiers have in BiGG, VMH, KEGG or MetaCyc, so a group may be only a fragment of its pathway.

1. dTDP-4-dehydro-6-deoxy-D-glucose 3,5-epimerase, EC 5.1.3.13
   dTDP-4-oxo-6-deoxy-D-glucose <-> dTDP-4-oxo-L-rhamnose  (cytosol)
   Genes: 1286405_._4_._peg_._2147

2. 1D-myo-Inositol 3-phosphate phosphohydrolase, EC 3.1.3.25
   H2O + Inositol 3-phosphate -> Phosphate + L-Inositol  (cytosol)
   Genes: 1286405_._4_._peg_._449

3. myo-Inositol:NAD+ 2-oxidoreductase, EC 1.1.1.18
   NAD + L-Inositol <-> NADH + H+ + 2-Inosose  (cytosol)
   Genes: 1286405_._4_._peg_._2313

4. ATP:streptomycin 6-phosphotransferase, EC 2.7.1.72
   ATP + Streptomycin <-> ADP + Streptomycin 6-phosphate  (cytosol)
   Genes: 1286405_._4_._peg_._349

5. ATP:D-glucose 6-phosphotransferase, EC 2.7.1.1, 2.7.1.2
   ATP + D-Glucose <-> ADP + H+ + D-glucose-6-phosphate  (cytosol)
   Genes: 1286405_._4_._peg_._824

Genes: 1286405_._4_._peg_._2147, 1286405_._4_._peg_._2313, 1286405_._4_._peg_._449, 1286405_._4_._peg_._349, 1286405_._4_._peg_._824